One subsystem of AGORA2 Acinetobacter baumannii AB 908 12, a genome-scale metabolic model of Acinetobacter baumannii AB 908 12, version 2.01: 30 reactions and 11 genes.

reaction | equation | compartment | EC | gene rule | PMID
3-deoxy-D-manno-octulosonic-acid 8-phosphate synthease, reversible | D-Arabinose 5-phosphate + H2O + Phosphoenolpyruvate <-> 3-Deoxy-D-manno-octulosonate 8-phosphate + phosphate | cytosol | 2.5.1.55 | B762_RS0107680 | -
3-deoxy-manno-octulosonate-8-phosphatase | H2O + 3-Deoxy-D-manno-octulosonate 8-phosphate -> 3-Deoxy-D-manno-2-octulosonate + phosphate | cytosol | 3.1.3.45 | B762_RS0111685 | -
3-deoxy-manno-octulosonate cytidylyltransferase | CTP + 3-Deoxy-D-manno-2-octulosonate -> CMP-3-deoxy-D-manno-octulosonate + Diphosphate | cytosol | 2.7.7.38 | B762_RS0116485 | -
3-deoxy-D-manno-octulosonic acid transferase | CMP-3-deoxy-D-manno-octulosonate + KDO-lipid IV(A) <-> CMP + H+ + KDO(2)-lipid IV(A) | cytosol | 2.4.99.13 | - | -
Endotoxin Synthesis (lauroyl transferase) | Dodecanoyl-ACP (n-C12:0ACP) + KDO(2)-lipid IV(A) -> acyl carrier protein + KDO(2)-lipid IV(A) with laurate | cytosol | 2.3.1.- | B762_RS0111785 or B762_RS0105305 or B762_RS0115410 | -
Endotoxin Synthesis (myristoyl transferase) | KDO(2)-lipid IV(A) with laurate + Myristoyl-ACP (n-C14:0ACP) -> acyl carrier protein + KDO(2)-lipid (A) | cytosol | 2.3.1.- | - | -
heptosyltransferase I (LPS core synthesis) | ADP-L-glycero-D-manno-heptose + KDO(2)-lipid (A) -> ADP + H+ + heptosyl-kdo2-lipidA | cytosol | 2.4.1.- | - | -
heptosyltransferase II (LPS core synthesis) | ADP-L-glycero-D-manno-heptose + heptosyl-kdo2-lipidA -> ADP + H+ + heptosyl-heptosyl-kdo2-lipidA | cytosol | 2.4.1.- | - | -
LPS heptose kinase I (LPS core synthesis) | ATP + heptosyl-heptosyl-kdo2-lipidA -> ADP + H+ + phospho-heptosyl-heptosyl-kdo2-lipidA | cytosol | 2.7.1.166 | - | -
heptosyltransferase III (LPS core synthesis) | ADP-L-glycero-D-manno-heptose + phospho-heptosyl-heptosyl-kdo2-lipidA -> ADP + H+ + heptosyl-phospho-heptosyl-heptosyl-kdo2-lipidA | cytosol | 2.4.1.- | - | -
LPS heptose kinase II (LPS core synthesis) | ATP + heptosyl-phospho-heptosyl-heptosyl-kdo2-lipidA -> ADP + H+ + phospho-heptosyl-phospho-heptosyl-heptosyl-kdo2-lipidA | cytosol | 2.7.1.167 | - | -
3-deoxy-D-manno-octulosonic acid transferase III (LPS core biosynthesis) | CMP-3-deoxy-D-manno-octulosonate + phospho-heptosyl-phospho-heptosyl-heptosyl-kdo2-lipidA -> CMP + H+ + kdo-phospho-heptosyl-phospho-heptosyl-heptosyl-kdo2-lipidA | cytosol | 2.4.99.12 | - | -
rhamnosyltransferase I (LPS core biosynthesis) | dTDP-L-rhamnose + kdo-phospho-heptosyl-phospho-heptosyl-heptosyl-kdo2-lipidA -> dTDP + H+ + inner core oligosaccharide lipid A (E coli) | cytosol | 2.4.1.- | - | -
glucosyltransferase I (LPS core synthesis) | inner core oligosaccharide lipid A (E coli) + UDPglucose -> glucosyl-inner core oligosaccharide lipid A + H+ + UDP | cytosol | 2.4.1.- | - | -
galactosyltransferase I (LPS core synthesis) | glucosyl-inner core oligosaccharide lipid A + UDPglucose -> galactosyl-glucosyl-inner core oligosaccharide lipid A + H+ + UDP | cytosol | 2.4.1.- | - | -
glucosyltransferase II (LPS core synthesis) | galactosyl-glucosyl-inner core oligosaccharide lipid A + UDPglucose -> glucosyl-galactosyl-glucosyl-inner core oligosaccharide lipid A + H+ + UDP | cytosol | 2.4.1.- | - | -
glucosyltransferase III (LPS core synthesis) | glucosyl-galactosyl-glucosyl-inner core oligosaccharide lipid A + UDPglucose -> glucosyl-glucosyl-galactosyl-glucosyl-inner core oligosaccharide lipid A + H+ + UDP | cytosol | 2.4.1.- | - | -
heptosyltransferase IV (LPS core synthesis) | ADP-L-glycero-D-manno-heptose + glucosyl-glucosyl-galactosyl-glucosyl-inner core oligosaccharide lipid A -> ADP + core oligosaccharide lipid A + H+ | cytosol | 2.4.1.56 | - | -
3-deoxy-D-manno-octulosonic acid transferase | CMP-3-deoxy-D-manno-octulosonate + 2,3,23-Tetrakis(beta-hydroxymyristoyl)-D-glucosaminyl-1,6-beta-D-glucosamine 1,4-bisphosphate -> CMP + H+ + KDO-lipid IV(A) | cytosol | 2.4.99.12 | - | -
sedoheptulose 7-phosphate isomerase (reversible) | Sedoheptulose 7-phosphate <-> D-Glycero-D-manno-heptose 7-phosphate | cytosol | 5.3.1.- | - | -
D-glycero-D-manno-heptose 7-phosphate kinase | ATP + D-Glycero-D-manno-heptose 7-phosphate -> ADP + D-Glycero-D-manno-heptose 1,7-bisphosphate + H+ | cytosol | 2.7.1.167, 2.7.7.70 | - | -
D-glycero-D-manno-heptose 1,7-bisphosphate phosphatase | D-Glycero-D-manno-heptose 1,7-bisphosphate + H2O -> D-Glycero-D-manno-heptose 1-phosphate + phosphate | cytosol | 3.1.3.82, 3.1.3.83 | - | -
D-glycero-D-manno-hepose 1-phosphate adenyltransferase | ATP + D-Glycero-D-manno-heptose 1-phosphate + H+ -> ADP-D-glycero-D-manno-heptose + Diphosphate | cytosol | 2.7.1.167, 2.7.7.70 | - | -
ADP-D-glycero-D-manno-heptose epimerase | ADP-D-glycero-D-manno-heptose -> ADP-L-glycero-D-manno-heptose | cytosol | 5.1.3.20 | - | -
dTDP-4-dehydrorhamnose reductase, reversible | dTDP-4-dehydro-6-deoxy-L-mannose(2-) + H+ + NADPH <-> dTDP-L-rhamnose + NADP+ | cytosol | 1.1.1.133 | - | -
UDP-3-O-acetylglucosamine deacetylase | H2O + UDP-3-O-(3-hydroxytetradecanoyl)-N-acetylglucosamine -> Acetate + UDP-3-O-(3-hydroxytetradecanoyl)-D-glucosamine | cytosol | 3.5.1.108 | B762_RS0101530 | -
UDP-3-O-(3-hydroxymyristoyl)glucosamine acyltransferase | (R)-3-Hydroxytetradecanoyl-[acyl-carrier protein] + UDP-3-O-(3-hydroxytetradecanoyl)-D-glucosamine -> acyl carrier protein + H+ + UDP-2,3-bis(3-hydroxytetradecanoyl)glucosamine | cytosol | 2.3.1.191 | B762_RS0101985 | -
Lipid A disaccaride synthase | 2,3-Bis(3-hydroxytetradecanoyl)-beta-D-glucosaminyl 1-phosphate + UDP-2,3-bis(3-hydroxytetradecanoyl)glucosamine -> H+ + Lipid A Disaccharide + UDP | cytosol | 2.4.1.182 | B762_RS0116955 | -
Tetraacyldisaccharide 4kinase | ATP + Lipid A Disaccharide -> ADP + H+ + 2,3,23-Tetrakis(beta-hydroxymyristoyl)-D-glucosaminyl-1,6-beta-D-glucosamine 1,4-bisphosphate | cytosol | 2.7.1.130 | B762_RS0116480 | -
UDP-sugar hydrolase | H2O + UDP-2,3-bis(3-hydroxytetradecanoyl)glucosamine -> 2 H+ + 2,3-Bis(3-hydroxytetradecanoyl)-beta-D-glucosaminyl 1-phosphate + UMP | cytosol | 3.6.1.45 | B762_RS0103510 | -

Genes: B762_RS0111785, B762_RS0105305, B762_RS0115410, B762_RS0116485, B762_RS0111685, B762_RS0107680, B762_RS0116955, B762_RS0116480, B762_RS0101985, B762_RS0101530, B762_RS0103510

Subsystem: Lipopolysaccharide biosynthesis